One subsystem of 795 (SBRG/Pseudomonas_putida_GEMs), a genome-scale metabolic model of an organism or community that the file does not name: 4 reactions and 3 genes.
The model file names no subsystems; reactions are grouped by the subsystem or pathway that their identifiers have in BiGG, VMH, KEGG or MetaCyc, so a group may be only a fragment of its pathway.

1. maltosyltransferase 4 units specific
   2 Alpha-maltose 1-phosphate => Glycogen 4 units linear glucan + 2 Phosphate  (cytosol)
   Genes: PP_4060

2. 1 4 alpha glucan branching enzyme glyg4n bglyg4n, EC 2.4.1.18
   Glycogen 4 units linear glucan => Branching glycogen 4 units  (cytosol)
   Genes: PP_4058

3. glycogen phosphorylase 4 units, EC 2.4.1.1
   Branching glycogen 4 units + 4 Phosphate => 4 D-Glucose 1-phosphate  (cytosol)
   Genes: PP_5041

4. glycogen phosphorylase 4 units, EC 2.4.1.1
   Glycogen 4 units linear glucan + 4 Phosphate => 4 D-Glucose 1-phosphate  (cytosol)
   Genes: PP_5041

Subsystem: Starch and sucrose metabolism